SRR9274784.asm1 (Gibbons-Lab/2021_microbiome_course_data): Carbohydrates and related molecules
Organism: an organism or community that the file does not name
14 reactions and 7 genes.
The model file names no subsystems; reactions are grouped by the subsystem or pathway that their identifiers have in BiGG, VMH, KEGG or MetaCyc, so a group may be only a fragment of its pathway.

1. Aldehyde dehydrogenase  propanal  NAD
   H2O + Nicotinamide adenine dinucleotide + Propanal → 2 H+ + Nicotinamide adenine dinucleotide - reduced + Propionate (n-C3:0)  (cytosol)
   Genes: k141_853_145

2. Aldehyde dehydrogenase  aminoacetaldehyde  NAD
   Aminoacetaldehyde C2H5NO + H2O + Nicotinamide adenine dinucleotide → Glycine + 2 H+ + Nicotinamide adenine dinucleotide - reduced  (cytosol)
   Genes: k141_853_145

3. Aldehyde dehydrogenase  methylmalonate semialdehyde  NAD
   H2O + S Methylmalonate semialdehyde + Nicotinamide adenine dinucleotide → 2 H+ + Methylmalonate + Nicotinamide adenine dinucleotide - reduced  (cytosol)
   Genes: k141_853_145

4. Aldehyde dehydrogenase  hexanal  NAD, EC 1.2.1.3, 1.2.1.36, 1.2.1.48, 1.2.1.5
   H2O + Hexanal + Nicotinamide adenine dinucleotide → 2 H+ + Hexanoate (n-C6:0) + Nicotinamide adenine dinucleotide - reduced  (cytosol)
   Genes: k141_853_145

5. Arabinose reductase, EC 1.1.1.2, 1.1.1.21
   L-Arabinose + H+ + Nicotinamide adenine dinucleotide phosphate - reduced ⇌ L Arabinitol + Nicotinamide adenine dinucleotide phosphate  (cytosol)
   Genes: k141_107_1

6. Beta glucosidase  cellobiose, EC 3.2.1.21, 3.2.1.74
   Cellobiose + H2O → 2 D-Glucose  (extracellular space)
   Genes: k141_361_2

7. Beta glucosidase  methyl alpha D glucoside, EC 3.2.1.21
   H2O + Alpha Methyl D glucoside → D-Glucose + Methanol  (extracellular space)
   Genes: k141_361_2

8. Beta glucosidase, EC 3.2.1.21
   H2O + Beta Methylglucoside → D-Glucose + Methanol  (extracellular space)
   Genes: k141_361_2

9. Alpha N arabinofuranosidase
   Alpha L Arabinan + 3 H2O → 3 L-Arabinose  (extracellular space)
   Genes: k141_457_17

10. Methyl cis aconitase
   2-Methylcitrate ⇌ Methylisocitrate  (cytosol)

11. Maltodextrin glucosidase  dextrin
   Dextrin + 2 H2O → 2 D-Glucose  (cytosol)
   Genes: k141_529_14

12. B phosphoglucomutase, EC 5.4.2.6
   Beta D glucose 6 phosphate ⇌ Beta D Glucose 1 phosphate  (cytosol)
   Genes: k141_428_2

13. Salicin 6 phosphate glucohydrolase, EC 3.2.1.86
   H2O + Salicin 6-phosphate → 2 Hydroxymethyl phenol + D-Glucose 6-phosphate  (cytosol)
   Genes: k141_361_2

14. Tartrate decarboxylase, EC 4.1.1.73
   H+ + L-tartrate → CO2 + (R)-Glycerate  (cytosol)
   Genes: k141_699_11